One subsystem of Gut microbiome atlas model msp_1525, a genome-scale metabolic model of [Clostridium] hylemonae (metagenomic species pangenome msp_1525): 12 reactions.
The model file names no subsystems; reactions are grouped by the subsystem or pathway that their identifiers have in BiGG, VMH, KEGG or MetaCyc, so a group may be only a fragment of its pathway.

- H2O + Chitobiose => 2 N-Acetyl-D-glucosamine in the cytosol. Hexosaminidase (EC 3.2.1.52), no gene assigned.
- H+ + N-Acetyl-D-glucosamine + Protein N-pros-phosphohistidine => N-Acetyl-D-glucosamine 6-phosphate + Protein histidine in the cytosol. Protein-N(pai)-phosphohistidine:sugar N(pai)-phosphotransferase (EC 2.7.1.69), no gene assigned.
- H2O + N-Acetyl-D-glucosamine 6-phosphate => Acetate + D-Glucosamine phosphate in the cytosol. N-Acetyl-D-glucosamine-6-phosphate amidohydrolase (EC 3.5.1.25), no gene assigned.
- H2O + D-Glucosamine phosphate <=> NH3 + D-fructose-6-phosphate in the cytosol. D-Glucosamine-6-phosphate ketol-isomerase(deaminating) (EC 3.5.99.6), no gene assigned.
- D-Glucosamine1-phosphate <=> D-Glucosamine phosphate in the cytosol. D-Glucosamine 1-phosphate 1,6-phosphomutase (EC 5.4.2.10, 5.4.2.2), no gene assigned.
- N-Acetyl-D-glucosamine 6-phosphate <=> N-Acetylmannosamine 6-phosphate in the cytosol. N-Acetyl-D-glucosamine 6-phosphate 2-epimerase (EC 5.1.3.9), no gene assigned.
- Neu5Ac <=> Pyruvate + N-Acetyl-D-mannosamine in the cytosol. N-Acetylneuraminate pyruvate-lyase (EC 4.1.3.3), no gene assigned.
- Acetyl-CoA + D-Glucosamine1-phosphate => CoA + H+ + N-Acetyl-D-glucosamine1-phosphate in the cytosol. Acetyl-CoA:D-glucosamine-1-phosphate N-acetyltransferase (EC 2.3.1.157, 2.3.1.4), no gene assigned.
- UTP + N-Acetyl-D-glucosamine1-phosphate <=> PPi + UDP-N-acetylglucosamine in the cytosol. UTP:N-acetyl-alpha-D-glucosamine-1-phosphate uridylyltransferase (EC 2.7.7.23), no gene assigned.
- UDP-N-acetylglucosamine + Phosphoenolpyruvate <=> Phosphate + H+ + UDP-N-acetylglucosamine enolpyruvate in the cytosol. Phosphoenolpyruvate:UDP-N-acetyl-D-glucosamine (EC 2.5.1.7), no gene assigned.
- NADH + H+ + UDP-N-acetylglucosamine enolpyruvate => NAD + UDP-MurNAc in the cytosol. UDP-N-acetylmuramate:NADP+ oxidoreductase (EC 1.1.1.158), no gene assigned.
- NADPH + H+ + UDP-N-acetylglucosamine enolpyruvate => NADP + UDP-MurNAc in the cytosol. UDP-N-acetylmuramate:NADP+ oxidoreductase (EC 1.1.1.158), no gene assigned.

Subsystem: Amino sugar and nucleotide sugar metabolism